Cardiolipin Biosynthesis CL(10:0/11:0/i-19:0/i-19:0) (SMP0598232)

Organism: Rattus norvegicus
Category: Metabolite Pathway / Metabolic
Propagated by homology from SMP0176398

Summary:
Cardiolipin (CL) is an important component of the inner mitochondrial membrane where it constitutes about 20% of the total lipid composition. It is essential for the optimal function of numerous enzymes that are involved in mitochondrial energy metabolism (Wikipedia). Cardiolipin biosynthesis occurs mainly in the mitochondria, but there also exists an alternative synthesis route for CDP-diacylglycerol that takes place in the endoplasmic reticulum. This second route may supplement this pathway. All membrane-localized enzymes are coloured dark green in the image. First, dihydroxyacetone phosphate (or glycerone phosphate) from glycolysis is used by the cytosolic enzyme glycerol-3-phosphate dehydrogenase [NAD(+)] to synthesize sn-glycerol 3-phosphate. Second, the mitochondrial outer membrane enzyme glycerol-3-phosphate acyltransferase esterifies an acyl-group to the sn-1 position of sn-glycerol 3-phosphate to form 1-acyl-sn-glycerol 3-phosphate (lysophosphatidic acid or LPA). Third, the enzyme 1-acyl-sn-glycerol-3-phosphate acyltransferase converts LPA into phosphatidic acid (PA or 1,2-diacyl-sn-glycerol 3-phosphate) by esterifying an acyl-group to the sn-2 position of the glycerol backbone. PA is then transferred to the inner mitochondrial membrane to continue cardiolipin synthesis. Fourth, magnesium-dependent phosphatidate cytidylyltransferase catalyzes the conversion of PA into CDP-diacylglycerol. Fifth, CDP-diacylglycerol--glycerol-3-phosphate 3-phosphatidyltransferase synthesizes phosphatidylglycerophosphate (PGP). Sixth, phosphatidylglycerophosphatase and protein-tyrosine phosphatase dephosphorylates PGP to form phosphatidylglycerol (PG). Last, cardiolipin synthase catalyzes the synthesis of cardiolipin by transferring a phosphatidyl group from a second CDP-diacylglycerol to PG. It requires a divalent metal cation cofactor.

References:
PMID 15057822, PMID 22673903, PMID 15489334, PMID 15632090